alpha-Linolenic acid metabolism in Rattus norvegicus
Subsystem of Path2Models BMID000000140404, a genome-scale metabolic model of Rattus norvegicus. It holds 9 reactions and 25 genes.
The model assigns no subsystems; reactions are grouped by the KEGG pathway of their KEGG reaction, so a group may be only a fragment of its pathway. Arrows are two-way because the pipeline did not curate directions.

1. R07896, EC 1.3.3.6
   FADH2 + OPC4-trans-2-enoyl-CoA <-> OPC4-CoA + FAD  (intracellular)
   Genes: Acox1 or Acox3

2. R07895, EC 2.3.1.16
   CoA + OPC6-3-ketoacyl-CoA <-> acetyl-CoA(4-) + OPC4-CoA  (intracellular)
   Genes: Acaa1a or Acaa1b

3. R07899, EC 2.3.1.16
   CoA + OPC4-3-ketoacyl-CoA <-> acetyl-CoA(4-) + jasmonoyl-CoA  (intracellular)
   Genes: Acaa1a or Acaa1b

4. R07891, EC 2.3.1.16
   CoA + OPC8-3-ketoacyl-CoA <-> acetyl-CoA(4-) + OPC6-CoA  (intracellular)
   Genes: Acaa1a or Acaa1b

5. R07892, EC 1.3.3.6
   FADH2 + OPC6-trans-2-enoyl-CoA <-> OPC6-CoA + FAD  (intracellular)
   Genes: Acox1 or Acox3

6. R07888, EC 1.3.3.6
   FADH2 + OPC8-trans-2-enoyl-CoA <-> OPC8-CoA + FAD  (intracellular)
   Genes: Acox1 or Acox3

7. R07861, EC 1.14.19.-
   2 H2O + stearidonate + an oxidized electron acceptor <-> AH2 + dioxygen + alpha-linolenate  (intracellular)
   Genes: Fads2

8. R07859, EC 3.1.1.4
   alpha-linolenate + 1-acylglycerophosphocholine <-> a 1,2-diacyl-sn-glycero-3-phosphocholine + H2O  (intracellular)
   Genes: Plb1 or Pla2g4a or Plaat3 or Pla2g3 or Pla2g5 or Pla2g10 or Pla2g2c or Pla2g1b or Pla2g4e or Pla2g2a or Pla2g2d or Pla2g4b or Pla2g6 or Pla2g12a or Pla2g12b or Pla2g2f or Pla2g4c or 691813 or Pla2g4d or Pla2g4f

9. R07860, EC 3.1.1.32
   2-acylglycerophosphocholine + alpha-linolenate <-> a 1,2-diacyl-sn-glycero-3-phosphocholine + H2O  (intracellular)
   Genes: Plaat3 or Plb1 or Pla2g4a or Pla2g3 or Pla2g5 or Pla2g10 or Pla2g2c or Pla2g1b or Pla2g4e or Pla2g2a or Pla2g2d or Pla2g4b or Pla2g6 or Pla2g12a or Pla2g12b or Pla2g2f or Pla2g4c or 691813 or Pla2g4d or Pla2g4f

Genes: Acox1, Acox3, Acaa1a, Acaa1b, Plb1, Pla2g4a, Plaat3, Pla2g3, Pla2g5, Pla2g10, Pla2g2c, Pla2g1b, Pla2g4e, Pla2g2a, Pla2g2d, Pla2g4b, Pla2g6, Pla2g12a, Pla2g12b, Pla2g2f, Pla2g4c, 691813, Pla2g4d, Pla2g4f, Fads2